Organism: Homo sapiens
Category: Metabolic

Description:
A triglyceride (TG, triacylglycerol, TAG, or triacylglyceride) is an ester derived from glycerol and three fatty acids. Triglycerides are the main constituents of body fat in humans and other animals, as well as vegetable fat. They are also present in the blood to enable the bidirectional transference of adipose fat and blood glucose from the liver, and are a major component of human skin oils. (Wikipedia) De novo biosynthesis of triglycerides is also known as the phosphatidic acid pathway, and it is mainly associated with the liver and adipose tissue. All membrane-localized enzymes are coloured dark green in the image. First, dihydroxyacetone phosphate (or glycerone phosphate) from glycolysis is used by the cytosolic enzyme glycerol-3-phosphate dehydrogenase [NAD(+)] to synthesize sn-glycerol 3-phosphate. Second, the mitochondrial outer membrane enzyme glycerol-3-phosphate acyltransferase esterifies an acyl-group to the sn-1 position of sn-glycerol 3-phosphate to form 1-acyl-sn-glycerol 3-phosphate (lysophosphatidic acid or LPA). The next three steps are localized to the endoplasmic reticulum membrane. The enzyme 1-acyl-sn-glycerol-3-phosphate acyltransferase converts LPA into phosphatidic acid (1,2-diacyl-sn-glycerol 3-phosphate) by esterifying an acyl-group to the sn-2 position of the glycerol backbone. Next, magnesium-dependent phosphatidate phosphatase catalyzes the conversion of phosphatidic acid into diacylglycerol. Last, the enzyme diacylglycerol O-acyltransferase synthesizes triacylglycerol from diacylglycerol and a fatty acyl-CoA.

Proteins:
Glycerol-3-phosphate acyltransferase 1, mitochondrial (GPAM, Q9HCL2); Glycerol-3-phosphate dehydrogenase [NAD(+)], cytoplasmic (GPD1, P21695); 1-acyl-sn-glycerol-3-phosphate acyltransferase alpha (AGPAT1, Q99943); Diacylglycerol O-acyltransferase 1 (DGAT1, O75907); Phosphatidate phosphatase LPIN1 (LPIN1, Q14693)

Metabolites:
Anteisoheptadecanoyl-CoA; Coenzyme A; DG(22:0/18:0/0:0); Dihydroxyacetone phosphate; Docosanoyl-CoA; Glycerol 3-phosphate; Hydrogen Ion; LPA(22:0/0:0); NAD; NADH; PA(22:0/18:0); Phosphate; Stearoyl-CoA; TG(22:0/18:0/a-17:0); Water

Steps:
1. NADH + Dihydroxyacetone phosphate + Hydrogen Ion => NAD + Glycerol 3-phosphate; catalyst: Glycerol-3-phosphate dehydrogenase [NAD(+)], cytoplasmic (GPD1)
2. Docosanoyl-CoA + Glycerol 3-phosphate => Coenzyme A + LPA(22:0/0:0); catalyst: Glycerol-3-phosphate acyltransferase 1, mitochondrial (GPAM)
3. Stearoyl-CoA + LPA(22:0/0:0) => Coenzyme A + PA(22:0/18:0); catalyst: 1-acyl-sn-glycerol-3-phosphate acyltransferase alpha (AGPAT1)
4. Water + PA(22:0/18:0) => DG(22:0/18:0/0:0) + Phosphate; catalyst: Phosphatidate phosphatase LPIN1 (LPIN1)
5. Anteisoheptadecanoyl-CoA + DG(22:0/18:0/0:0) => TG(22:0/18:0/a-17:0) + Coenzyme A; catalyst: Diacylglycerol O-acyltransferase 1 (DGAT1)

Linked pathways:
Glycolysis via Dihydroxyacetone phosphate

References:
PMID 18238778, PMID 21873652, PMID 16214399, PMID 8944226, PMID 24549054, PMID 7772607, PMID 14702039, PMID 17974005

Pathway: De Novo Triacylglycerol Biosynthesis TG(22:0/18:0/a-17:0) (SMP0036144, PW037046)